Transport in Brevibacillus agri 5 2
Subsystem of EMBL GEMs Brevibacillus agri 5 2, a genome-scale metabolic model of Brevibacillus agri 5 2. It holds 93 reactions and 124 genes.
The model file names no subsystems; reactions are grouped by the subsystem or pathway that their identifiers have in BiGG, VMH, KEGG or MetaCyc, so a group may be only a fragment of its pathway.

1. 2  hydroxymethyl phenol transport inout via proton symport (2HXMPt6)
   H+ [extracellular space] + 2 Hydroxymethyl phenol [extracellular space] <=> H+ [cytosol] + 2 Hydroxymethyl phenol [cytosol]

2. 2 Phosphoglycolate transport inout via proton symport (2PGLYCt6)
   H+ [extracellular space] + 2-Phosphoglycolate [extracellular space] <=> 2-Phosphoglycolate [cytosol] + H+ [cytosol]

3. 3  AMP transport inout via proton symport (3AMPt6)
   3'-AMP [extracellular space] + H+ [extracellular space] <=> H+ [cytosol] + 3'-AMP [cytosol]

4. 3  CMP transport in via proton symport (3CMPt6)
   3'-cmp [extracellular space] + H+ [extracellular space] <=> H+ [cytosol] + 3'-cmp [cytosol]

5. Guanosine 3  phsophate transport inout via proton symport (3GMPt6)
   3'-GMP [extracellular space] + H+ [extracellular space] <=> H+ [cytosol] + 3'-GMP [cytosol]

6. 3  UMP transport in via proton symport (3UMPt6)
   3'-UMP [extracellular space] + H+ [extracellular space] <=> H+ [cytosol] + 3'-UMP [cytosol]

7. L arabinitol transport via passive diffusion (ABTt_1)
   L Arabinitol [extracellular space] <=> L Arabinitol [cytosol]

8. N-Acetyl-D-glucosamine transport via PEP:Pyr PTS (ACGApts)
   Phosphoenolpyruvate [cytosol] + N-Acetyl-D-glucosamine [extracellular space] => N-Acetyl-D-glucosamine 6-phosphate [cytosol] + Pyruvate [cytosol]
   Genes: (BA6348_RS04295 [WP_005827500_1] and WP_005830580.1 and WP_025844593.1) or (WP_005830576.1 and WP_005830580.1 and WP_025848838.1)

9. L-arabinose transport via proton symport (ARBt2r)
   L-Arabinose [extracellular space] + H+ [extracellular space] <=> L-Arabinose [cytosol] + H+ [cytosol]
   Genes: WP_081774624.1

10. R R  butanediol transport (BTDt_RR)
   R R 2 3 Butanediol [cytosol] <=> R R 2 3 Butanediol [extracellular space]

11. Calcium efflux  via ABC system (CA2abc1), EC 3.6.3, 3.6.3.8
   ATP [cytosol] + Calcium [cytosol] + H2O [cytosol] => ADP [cytosol] + H+ [cytosol] + Phosphate [cytosol] + Calcium [extracellular space]
   Genes: WP_025845803.1

12. Calcium transport inout via proton antiporter (CAt4)
   Calcium [cytosol] + H+ [extracellular space] <=> H+ [cytosol] + Calcium [extracellular space]
   Genes: cax [WP_005827127_1]

13. Cadminum transport out via antiport (CD2t4)
   Cadmium [cytosol] + H+ [extracellular space] + Potassium [extracellular space] => H+ [cytosol] + Potassium [cytosol] + Cadmium [extracellular space]
   Genes: WP_025848512.1

14. Choline transport via ABC system (CHLabc)
   ATP [cytosol] + H2O [cytosol] + Choline [extracellular space] => ADP [cytosol] + Choline [cytosol] + H+ [cytosol] + Phosphate [cytosol]
   Genes: (WP_005827428.1 and WP_007783846.1) or (BA6348_RS08205 [WP_005827424_1] and WP_005827428.1 and WP_007783846.1 and WP_025849030.1)

15. Choline sulfate transport in via ABC system (CHOLSabc_1)
   ATP [cytosol] + H2O [cytosol] + Choline sulfate [extracellular space] => ADP [cytosol] + H+ [cytosol] + Phosphate [cytosol] + Choline sulfate [cytosol]
   Genes: BA6348_RS08205 [WP_005827424_1] and WP_005827428.1 and WP_007783846.1 and WP_025849030.1

16. L-carnitine transport via ABC system (CRNabc)
   ATP [cytosol] + H2O [cytosol] + L-Carnitine [extracellular space] => ADP [cytosol] + L-Carnitine [cytosol] + H+ [cytosol] + Phosphate [cytosol]
   Genes: (WP_005827428.1 and WP_007783846.1) or (BA6348_RS08205 [WP_005827424_1] and WP_005827428.1 and WP_007783846.1 and WP_025849030.1)

17. Chromate transport out via proton antiport (CRO4t3)
   H+ [extracellular space] + Chromate [cytosol] => H+ [cytosol] + Chromate [extracellular space]
   Genes: BA6348_RS25815 [WP_005834735_1] or WP_025848644.1

18. Copper export via ATPase (Cut1), EC 3.6.3.4
   ATP [cytosol] + Cu2+ [cytosol] + H2O [cytosol] => ADP [cytosol] + H+ [cytosol] + Phosphate [cytosol] + Cu2+ [extracellular space]
   Genes: BA6348_RS00660 [WP_005832210_1] or WP_035986416.1

19. Cytidine transport in via proton symport (CYTDt2)
   Cytidine [extracellular space] + H+ [extracellular space] => Cytidine [cytosol] + H+ [cytosol]
   Genes: BA6348_RS08310 [WP_005827388_1]

20. D-alanine transport via proton symport (DALAt2r)
   D-Alanine [extracellular space] + H+ [extracellular space] <=> D-Alanine [cytosol] + H+ [cytosol]
   Genes: BA6348_RS21400 [WP_005829620_1] or WP_025844692.1 or WP_025846670.1 or WP_081774653.1

21. Dodecanoate transport via proton symport (DDCAt2pp)
   Dodecanoate (n-C12:0) [periplasm] + H+ [periplasm] => Dodecanoate (n-C12:0) [cytosol] + H+ [cytosol]

22. Dipeptide transport via ABC system  cgly (DIPEPabc15)
   ATP [cytosol] + H2O [cytosol] + Cys-Gly [extracellular space] => ADP [cytosol] + Cys-Gly [cytosol] + H+ [cytosol] + Phosphate [cytosol]
   Genes: BA6348_RS01915 [WP_005833703_1] and BA6348_RS01920 [WP_005833705_1] and WP_005833707.1 and BA6348_RS01930 [WP_005833709_1]

23. D-serine transport via proton symport (DSERt2)
   H+ [extracellular space] + D-Serine [extracellular space] <=> H+ [cytosol] + D-Serine [cytosol]
   Genes: BA6348_RS21400 [WP_005829620_1] or WP_025844692.1

24. Ethanolamine transport inout via proton symport (ETHAt6)
   Ethanolamine [extracellular space] + H+ [extracellular space] => Ethanolamine [cytosol] + H+ [cytosol]
   Genes: WP_005829014.1 or eutH [WP_005830057_1]

25. Iron (II) transport via ABC system (FE2abc)
   ATP [cytosol] + H2O [cytosol] + Fe2+ [extracellular space] => ADP [cytosol] + Fe2+ [cytosol] + H+ [cytosol] + Phosphate [cytosol]
   Genes: obgE [WP_005832387_1] or (BA6348_RS08850 [WP_005828560_1] and BA6348_RS23995 [WP_005830076_1] and BA6348_RS00635 [WP_005832219_1]) or (WP_025847180.1 and WP_025847182.1 and WP_025847184.1)

26. Ferric iron uptake, plasma membrane (FE3t)
   Fe3+ [extracellular space] => Fe3+ [cytosol]
   Genes: WP_025846906.1 and WP_025846908.1 and efeO [WP_025846910_1]

27. Iron  III  dicitrate transport via ABC system (FEDCabc)
   ATP [cytosol] + H2O [cytosol] + 2 Citrate [extracellular space] + Fe3+ [extracellular space] => ADP [cytosol] + 2 Citrate [cytosol] + Fe3+ [cytosol] + H+ [cytosol] + Phosphate [cytosol]
   Genes: (WP_007778692.1 and WP_025849001.1 and WP_025849005.1) or (WP_025847276.1 and WP_025847278.1 and WP_035987659.1)

28. D-fructose transport via PEP:Pyr PTS (FRUpts)
   Phosphoenolpyruvate [cytosol] + D-Fructose [extracellular space] => D-Fructose 1-phosphate [cytosol] + Pyruvate [cytosol]
   Genes: WP_005835577.1 or (BA6348_RS04295 [WP_005827500_1] and WP_005835577.1 and WP_025844593.1)

29. Fumarate reversible transport via symport (FUMt2r)
   Fumarate [extracellular space] + H+ [extracellular space] <=> Fumarate [cytosol] + H+ [cytosol]
   Genes: WP_025847476.1

30. Galactitol transport via PEP:Pyr PTS (GALTpts)
   Phosphoenolpyruvate [cytosol] + Galactitol [extracellular space] => Galactitol 1-phosphate [cytosol] + Pyruvate [cytosol]

31. D-galacturonate transport via proton symport, reversible (GALURt2r)
   D-Galacturonate [extracellular space] + H+ [extracellular space] <=> D-Galacturonate [cytosol] + H+ [cytosol]
   Genes: WP_005834886.1 or WP_025845627.1

32. D-glucosamine transport via PEP:Pyr PTS (GAMpts)
   Phosphoenolpyruvate [cytosol] + D-Glucosamine [extracellular space] => D-Glucosamine 6-phosphate [cytosol] + Pyruvate [cytosol]
   Genes: BA6348_RS04295 [WP_005827500_1] and WP_005830580.1 and WP_025844593.1

33. Gamma butyrobetaine transport in via ABC system (GBBTNabc)
   ATP [cytosol] + H2O [cytosol] + Gamma-butyrobetaine [extracellular space] => ADP [cytosol] + Gamma-butyrobetaine [cytosol] + H+ [cytosol] + Phosphate [cytosol]
   Genes: BA6348_RS08205 [WP_005827424_1] and WP_005827428.1 and WP_007783846.1 and WP_025849030.1

34. D-glucose transport via ABC system (GLCabc), EC 3.6.3.17
   ATP [cytosol] + H2O [cytosol] + D-Glucose [extracellular space] => ADP [cytosol] + D-Glucose [cytosol] + H+ [cytosol] + Phosphate [cytosol]
   Genes: WP_005826896.1 and WP_005831893.1 and BA6348_RS15410 [WP_005831897_1]

35. D gluconate transport via proton symport (GLCNt2ir)
   H+ [extracellular space] + D Gluconate [extracellular space] => H+ [cytosol] + D Gluconate [cytosol]

36. D-glucose transport via PEP:Pyr PTS (GLCpts)
   Phosphoenolpyruvate [cytosol] + D-Glucose [extracellular space] => D-Glucose 6-phosphate [cytosol] + Pyruvate [cytosol]
   Genes: BA6348_RS04295 [WP_005827500_1] and WP_007776262.1 and WP_025844593.1

37. D-glucuronate transport via proton symport, reversible (GLCURt2r)
   D-Glucuronate [extracellular space] + H+ [extracellular space] <=> D-Glucuronate [cytosol] + H+ [cytosol]
   Genes: WP_005834886.1 or WP_025845627.1

38. L-glutamine transport via ABC system (GLNabc), EC 3.6.3.21
   ATP [cytosol] + H2O [cytosol] + L-Glutamine [extracellular space] => ADP [cytosol] + L-Glutamine [cytosol] + H+ [cytosol] + Phosphate [cytosol]
   Genes: (BA6348_RS09455 [WP_005836569_1] and BA6348_RS09460 [WP_025843858_1] and BA6348_RS09470 [WP_025843860_1]) or (BA6348_RS22800 [WP_005829028_1] and BA6348_RS22815 [WP_005835001_1] and BA6348_RS22805 [WP_007781739_1] and WP_025848032.1)

39. L-glutamate transport via ABC system (GLUabc), EC 3.6.3.21
   ATP [cytosol] + H2O [cytosol] + L-Glutamate [extracellular space] => ADP [cytosol] + L-Glutamate [cytosol] + H+ [cytosol] + Phosphate [cytosol]
   Genes: BA6348_RS03530 [WP_005826823_1] and BA6348_RS05485 [WP_007778010_1]

40. L glutamate transport via proton symport  reversible (GLUt2r)
   L-Glutamate [extracellular space] + H+ [extracellular space] <=> L-Glutamate [cytosol] + H+ [cytosol]
   Genes: WP_025844001.1

41. Na+/glutamate symport (GLUt4)
   L-Glutamate [extracellular space] + Sodium [extracellular space] => L-Glutamate [cytosol] + Sodium [cytosol]
   Genes: WP_025844001.1 or WP_025845123.1

42. Glycerol 3 phosphate transport in via proton symport (GLY3Pt2)
   Glycerol 3-phosphate [extracellular space] + H+ [extracellular space] => Glycerol 3-phosphate [cytosol] + H+ [cytosol]
   Genes: glpT [WP_005827889_1]

43. Glycine betaine transport via ABC system (GLYBabc)
   ATP [cytosol] + H2O [cytosol] + Glycine betaine [extracellular space] => ADP [cytosol] + Glycine betaine [cytosol] + H+ [cytosol] + Phosphate [cytosol]
   Genes: (WP_005827428.1 and WP_007783846.1) or (proV [WP_005833350_1] and BA6348_RS06160 [WP_007783036_1] and WP_025844790.1) or (BA6348_RS08205 [WP_005827424_1] and WP_005827428.1 and WP_007783846.1 and WP_025849030.1)

44. Sn-Glycerol 3-phosphate transport via ABC system (GLYC3Pabc), EC 3.6.3.20
   ATP [cytosol] + H2O [cytosol] + Glycerol 3-phosphate [extracellular space] => ADP [cytosol] + Glycerol 3-phosphate [cytosol] + H+ [cytosol] + Phosphate [cytosol]
   Genes: BA6348_RS04535 [WP_005827582_1] and BA6348_RS04545 [WP_005827586_1] and BA6348_RS20355 [WP_007780639_1]

45. Glycerol-3-phosphate : phosphate antiporter (GLYC3Pt6)
   Phosphate [cytosol] + Glycerol 3-phosphate [extracellular space] => Glycerol 3-phosphate [cytosol] + Phosphate [extracellular space]
   Genes: glpT [WP_005827889_1]

46. Hexadecanoate transport via proton symport (HDCAt2pp)
   H+ [periplasm] + Hexadecanoate (n-C16:0) [periplasm] => H+ [cytosol] + Hexadecanoate (n-C16:0) [cytosol]
   Genes: BA6348_RS24355 [WP_005829946_1]

47. Hexanesulfonate transport via ABC system (HEXSabc)
   ATP [cytosol] + H2O [cytosol] + Hexanesulfonate [extracellular space] => ADP [cytosol] + H+ [cytosol] + Phosphate [cytosol] + Hexanesulfonate [cytosol]

48. L histidine reversible transport via proton symport (HISt2r)
   H+ [extracellular space] + L-Histidine [extracellular space] <=> H+ [cytosol] + L-Histidine [cytosol]
   Genes: BA6348_RS04440 [WP_005827554_1]

49. Hydroquinone transport inout via proton symport (HQNt6)
   H+ [extracellular space] + Hydroquinone [extracellular space] <=> H+ [cytosol] + Hydroquinone [cytosol]

50. Indoleacetaldehyde transport  extracellular (ID3ACALDt)
   Indole 3 acetaldehyde [cytosol] <=> Indole 3 acetaldehyde [extracellular space]

51. L isoleucine reversible transport via proton symport (ILEt2r)
   H+ [extracellular space] + L-Isoleucine [extracellular space] <=> H+ [cytosol] + L-Isoleucine [cytosol]
   Genes: brnQ [WP_005830027_1] or WP_005834873.1

52. Potassium ABC transporter (Kabc), EC 3.6.3.12
   ATP [cytosol] + H2O [cytosol] + Potassium [extracellular space] => ADP [cytosol] + H+ [cytosol] + Potassium [cytosol] + Phosphate [cytosol]
   Genes: WP_025845810.1 and WP_025845812.1 and WP_025845814.1

53. Lactose transport via ABC system (import) (LCTSabc)
   ATP [cytosol] + H2O [cytosol] + Lactose [extracellular space] => ADP [cytosol] + H+ [cytosol] + Lactose [cytosol] + Phosphate [cytosol]
   Genes: BA6348_RS04535 [WP_005827582_1] and WP_007778221.1 and WP_025849117.1

54. L leucine reversible transport via proton symport (LEUt2r)
   H+ [extracellular space] + L-Leucine [extracellular space] <=> H+ [cytosol] + L-Leucine [cytosol]
   Genes: brnQ [WP_005830027_1] or WP_005834873.1

55. L lysine transport out via proton antiport reversible (LYSt3r)
   L-Lysine [cytosol] + H+ [extracellular space] => H+ [cytosol] + L-Lysine [extracellular space]
   Genes: BA6348_RS15980 [WP_005835343_1] or WP_025846270.1

56. D malate transport in via proton symport (MAL_Dt2)
   H+ [extracellular space] + D-Malate [extracellular space] => H+ [cytosol] + D-Malate [cytosol]

57. L malate reversible transport via proton symport (MALt2r)
   H+ [extracellular space] + L-Malate [extracellular space] <=> H+ [cytosol] + L-Malate [cytosol]
   Genes: WP_025847476.1

58. MALTHPabc
   ATP [cytosol] + H2O [cytosol] + Maltoheptaose [extracellular space] => ADP [cytosol] + H+ [cytosol] + Maltoheptaose [cytosol] + Phosphate [cytosol]
   Genes: WP_005826896.1 and WP_005831893.1 and BA6348_RS15410 [WP_005831897_1]

59. L-methionine transport via ABC system (METabc)
   ATP [cytosol] + H2O [cytosol] + L-Methionine [extracellular space] => ADP [cytosol] + H+ [cytosol] + L-Methionine [cytosol] + Phosphate [cytosol]
   Genes: (WP_005831210.1 and BA6348_RS00175 [WP_005835531_1] and WP_025848094.1) or (BA6348_RS00170 [WP_005835530_1] and BA6348_RS00175 [WP_005835531_1] and BA6348_RS00180 [WP_005835532_1])

60. L methionine S oxide transport via ABC system (METSabc)
   ATP [cytosol] + H2O [cytosol] + L Methionine S oxide [extracellular space] => ADP [cytosol] + H+ [cytosol] + Phosphate [cytosol] + L Methionine S oxide [cytosol]
   Genes: BA6348_RS00170 [WP_005835530_1] and BA6348_RS00175 [WP_005835531_1] and BA6348_RS00180 [WP_005835532_1]

61. Magnesium transport in/out via permease (no H+) (MGt5)
   Magnesium [extracellular space] => Magnesium [cytosol]
   Genes: corA [WP_005829396_1]

62. Manganese transport via ABC system (MNabc), EC 3.6.3.35
   ATP [cytosol] + H2O [cytosol] + Mn2+ [extracellular space] => ADP [cytosol] + H+ [cytosol] + Mn2+ [cytosol] + Phosphate [cytosol]
   Genes: WP_025848753.1 or (BA6348_RS02170 [WP_005828603_1] and BA6348_RS02175 [WP_005828605_1]) or (WP_005829608.1 and BA6348_RS21370 [WP_005829610_1] and WP_025848610.1)

63. Mannitol transport via PEP:Pyr PTS (MNLpts)
   Phosphoenolpyruvate [cytosol] + D-Mannitol [extracellular space] => D-Mannitol 1-phosphate [cytosol] + Pyruvate [cytosol]
   Genes: (BA6348_RS04295 [WP_005827500_1] and BA6348_RS04270 [WP_007779330_1] and WP_025844593.1) or (WP_005830576.1 and BA6348_RS04270 [WP_007779330_1] and WP_025848838.1)

64. Manganese transport in via proton symport (MNt2)
   H+ [extracellular space] + Mn2+ [extracellular space] => H+ [cytosol] + Mn2+ [cytosol]
   Genes: WP_081494743.1

65. Sodium proton antiporter (H:NA is 2) (NAt3_2)
   Sodium [cytosol] + 2 H+ [extracellular space] => 2 H+ [cytosol] + Sodium [extracellular space]
   Genes: WP_025845777.1 and WP_025848990.1

66. Ammonia ireversible transport (periplasm) (NH4tpp_1)
   H+ [periplasm] + Ammonium [periplasm] => H+ [cytosol] + Ammonium [cytosol]
   Genes: BA6348_RS24225 [WP_007783402_1]

67. Nickel transport via ABC system (NIabc), EC 3.6.3.24
   ATP [cytosol] + H2O [cytosol] + Nickel [extracellular space] => ADP [cytosol] + H+ [cytosol] + Nickel [cytosol] + Phosphate [cytosol]
   Genes: BA6348_RS08260 [WP_005827406_1] and WP_005827919.1 and WP_025848682.1 and WP_025848684.1 and WP_025848777.1

68. Pdima translocase (PDIMAT)
   Phthiocerol dimycocerosate A (Mtb) [cytosol] => Phthiocerol dimycocerosate A (Mtb) [extracellular space]

69. Phosphate transport via ABC system (PIabc), EC 3.6.3.27
   ATP [cytosol] + H2O [cytosol] + Phosphate [extracellular space] => ADP [cytosol] + H+ [cytosol] + 2 Phosphate [cytosol]
   Genes: pstB [WP_005834683_1] or (pstB [WP_005834683_1] and pstC [WP_005835479_1] and BA6348_RS00115 [WP_005835481_1] and pstA [WP_007776903_1] and pstB [WP_007776906_1])

70. Phosphate transport in/out via three Na+ symporter (PIt7)
   3 Sodium [extracellular space] + Phosphate [extracellular space] => 3 Sodium [cytosol] + Phosphate [cytosol]
   Genes: WP_025844866.1

71. L-proline transport via ABC system (PROabc)
   ATP [cytosol] + H2O [cytosol] + L-Proline [extracellular space] => ADP [cytosol] + H+ [cytosol] + Phosphate [cytosol] + L-Proline [cytosol]
   Genes: WP_005827428.1 and WP_007783846.1

72. O Phospho L serine transport in via proton symport (PSER_Lt6)
   H+ [extracellular space] + O-Phospho-L-serine [extracellular space] <=> H+ [cytosol] + O-Phospho-L-serine [cytosol]

73. Putrescine transport via ABC system (PTRCabc), EC 3.6.3.31
   ATP [cytosol] + H2O [cytosol] + Putrescine [extracellular space] => ADP [cytosol] + H+ [cytosol] + Phosphate [cytosol] + Putrescine [cytosol]
   Genes: (BA6348_RS03980 [WP_005830136_1] and BA6348_RS09020 [WP_005831545_1] and BA6348_RS09030 [WP_005831548_1] and BA6348_RS09035 [WP_005831550_1]) or (BA6348_RS09020 [WP_005831545_1] and BA6348_RS09030 [WP_005831548_1] and BA6348_RS09035 [WP_005831550_1] and WP_035986419.1)

74. D-ribose transport via ABC system (RIBabc), EC 3.6.3.17
   ATP [cytosol] + H2O [cytosol] + D-Ribose [extracellular space] => ADP [cytosol] + H+ [cytosol] + Phosphate [cytosol] + D-Ribose [cytosol]
   Genes: WP_005826896.1 and WP_005831893.1 and BA6348_RS15410 [WP_005831897_1]

75. Riboflavin transport in via proton symport (RIBFLVt2)
   H+ [extracellular space] + Riboflavin [extracellular space] => H+ [cytosol] + Riboflavin [cytosol]
   Genes: BA6348_RS23680 [WP_025845522_1]

76. L serine reversible transport via proton symport (SERt2r)
   H+ [extracellular space] + L-Serine [extracellular space] <=> H+ [cytosol] + L-Serine [cytosol]
   Genes: BA6348_RS21400 [WP_005829620_1] or WP_025844692.1

77. Sulfate transport in via proton symport (SO4t2)
   H+ [extracellular space] + Sulfate [extracellular space] => H+ [cytosol] + Sulfate [cytosol]
   Genes: BA6348_RS09665 [WP_005828402_1] or BA6348_RS10665 [WP_005828969_1] or WP_025843683.1 or WP_025847630.1

78. Spermidine transport via ABC system (SPMDabc), EC 3.6.3.31
   ATP [cytosol] + H2O [cytosol] + Spermidine [extracellular space] => ADP [cytosol] + H+ [cytosol] + Phosphate [cytosol] + Spermidine [cytosol]
   Genes: (BA6348_RS03980 [WP_005830136_1] and BA6348_RS09020 [WP_005831545_1] and BA6348_RS09030 [WP_005831548_1] and BA6348_RS09035 [WP_005831550_1]) or (BA6348_RS09020 [WP_005831545_1] and BA6348_RS09030 [WP_005831548_1] and BA6348_RS09035 [WP_005831550_1] and WP_035986419.1)

79. Sulfur diffusion (St)
   Sulfur [extracellular space] <=> Sulfur [cytosol]
   Genes: none (spontaneous)

80. Sucrose transport via PEP:Pyr PTS (SUCpts)
   Phosphoenolpyruvate [cytosol] + Sucrose [extracellular space] => Pyruvate [cytosol] + Sucrose 6-phosphate [cytosol]

81. Tartrate/succinate antiporter (TARTRt7)
   Succinate [cytosol] + L-tartrate [extracellular space] <=> L-tartrate [cytosol] + Succinate [extracellular space]

82. Thiamine transport via ABC system (THMabc)
   ATP [cytosol] + H2O [cytosol] + Thiamin [extracellular space] => ADP [cytosol] + H+ [cytosol] + Phosphate [cytosol] + Thiamin [cytosol]

83. Thymidine transport in via proton symport (THMDt2)
   H+ [extracellular space] + Thymidine [extracellular space] => H+ [cytosol] + Thymidine [cytosol]
   Genes: BA6348_RS08310 [WP_005827388_1]

84. L threonine reversible transport via proton symport (THRt2r)
   H+ [extracellular space] + L-Threonine [extracellular space] <=> H+ [cytosol] + L-Threonine [cytosol]
   Genes: BA6348_RS02230 [WP_025848765_1]

85. Trehalose  transport via ABC system (TREabc)
   ATP [cytosol] + H2O [cytosol] + Trehalose [extracellular space] => ADP [cytosol] + H+ [cytosol] + Phosphate [cytosol] + Trehalose [cytosol]
   Genes: WP_005826896.1 and WP_005831893.1 and BA6348_RS15410 [WP_005831897_1]

86. Uracil transport in via proton symport (URAt2)
   H+ [extracellular space] + Uracil [extracellular space] => H+ [cytosol] + Uracil [cytosol]
   Genes: BA6348_RS12235 [WP_005833377_1]

87. Urate permease (URATEt_1)
   H+ [extracellular space] + Urate [extracellular space] <=> H+ [cytosol] + Urate [cytosol]
   Genes: BA6348_RS09090 [WP_005835584_1]

88. L valine reversible transport via proton symport (VALt2r)
   H+ [extracellular space] + L-Valine [extracellular space] <=> H+ [cytosol] + L-Valine [cytosol]
   Genes: brnQ [WP_005830027_1] or WP_005834873.1

89. Xanthine transport in via proton symport (XANt2)
   H+ [extracellular space] + Xanthine [extracellular space] => H+ [cytosol] + Xanthine [cytosol]
   Genes: BA6348_RS09090 [WP_005835584_1]

90. Cobalt transport via ABC system (COabc)
   ATP [cytosol] + H2O [cytosol] + Co2+ [extracellular space] => ADP [cytosol] + Co2+ [cytosol] + H+ [cytosol] + Phosphate [cytosol]
   Genes: BA6348_RS01370 [WP_005828793_1] and BA6348_RS01380 [WP_005828797_1] and WP_025845229.1

91. Cobalt (Co+2) transport via diffusion (extracellular to cytoplasm) (COBALTt5)
   Co2+ [cytosol] <=> Co2+ [extracellular space]
   Genes: corA [WP_005829396_1]

92. Zinc transport out via antiport (ZN2t4)
   Zinc [cytosol] + H+ [extracellular space] + Potassium [extracellular space] => H+ [cytosol] + Potassium [cytosol] + Zinc [extracellular space]
   Genes: WP_025848512.1

93. Zinc transport via ABC system (ZNabc), EC 3.6.3.5
   ATP [cytosol] + H2O [cytosol] + Zinc [extracellular space] => ADP [cytosol] + H+ [cytosol] + Phosphate [cytosol] + Zinc [cytosol]
   Genes: WP_025848753.1 or (BA6348_RS02170 [WP_005828603_1] and BA6348_RS02175 [WP_005828605_1]) or (WP_005829608.1 and BA6348_RS21370 [WP_005829610_1] and WP_025848610.1)

Genes: BA6348_RS04295, WP_005830580.1, WP_025844593.1, WP_005830576.1, WP_025848838.1, WP_081774624.1, WP_025845803.1, cax, WP_025848512.1, WP_005827428.1, WP_007783846.1, BA6348_RS08205, WP_025849030.1, BA6348_RS01370, BA6348_RS01380, WP_025845229.1, corA, BA6348_RS25815, WP_025848644.1, BA6348_RS00660, WP_035986416.1, BA6348_RS08310, BA6348_RS21400, WP_025844692.1, WP_025846670.1, WP_081774653.1, BA6348_RS01915, BA6348_RS01920, WP_005833707.1, BA6348_RS01930, WP_005829014.1, eutH, obgE, BA6348_RS08850, BA6348_RS23995, BA6348_RS00635, WP_025847180.1, WP_025847182.1, WP_025847184.1, WP_025846906.1, WP_025846908.1, efeO, WP_007778692.1, WP_025849001.1, WP_025849005.1, WP_025847276.1, WP_025847278.1, WP_035987659.1, WP_005835577.1, WP_025847476.1, WP_005834886.1, WP_025845627.1, WP_005826896.1, WP_005831893.1, BA6348_RS15410, WP_007776262.1, BA6348_RS09455, BA6348_RS09460, BA6348_RS09470, BA6348_RS22800, BA6348_RS22815, BA6348_RS22805, WP_025848032.1, BA6348_RS03530, BA6348_RS05485, WP_025844001.1, WP_025845123.1, glpT, proV, BA6348_RS06160, WP_025844790.1, BA6348_RS04535, BA6348_RS04545, BA6348_RS20355, BA6348_RS24355, BA6348_RS04440, brnQ, WP_005834873.1, WP_025845810.1, WP_025845812.1, WP_025845814.1, WP_007778221.1, WP_025849117.1, BA6348_RS15980, WP_025846270.1, WP_005831210.1, BA6348_RS00175, WP_025848094.1, BA6348_RS00170, BA6348_RS00180, WP_025848753.1, BA6348_RS02170, BA6348_RS02175, WP_005829608.1, BA6348_RS21370, WP_025848610.1, BA6348_RS04270, WP_081494743.1, WP_025845777.1, WP_025848990.1, BA6348_RS24225, BA6348_RS08260, WP_005827919.1, WP_025848682.1, WP_025848684.1, WP_025848777.1, pstB, pstC, BA6348_RS00115, pstA, WP_025844866.1, BA6348_RS03980, BA6348_RS09020, BA6348_RS09030, BA6348_RS09035, WP_035986419.1, BA6348_RS23680, BA6348_RS09665, BA6348_RS10665, WP_025843683.1, WP_025847630.1, BA6348_RS02230, BA6348_RS12235, BA6348_RS09090